Biotin metabolism in Bacteroides thetaiotaomicron
Subsystem of Bacteroides thetaiotaomicron VPI-5482 (mmundy42/cobrababel), a genome-scale metabolic model of Bacteroides thetaiotaomicron. It holds 11 reactions and 7 genes.
The model file names no subsystems; reactions are grouped by the subsystem or pathway that their identifiers have in BiGG, VMH, KEGG or MetaCyc, so a group may be only a fragment of its pathway.

1. biotin-[acetyl-CoA-carboxylase] ligase, irreversible (BACCLi), EC 6.2.1.11, 6.3.4.9, 6.3.4.10, 6.3.4.11, 6.3.4.15
   Biotinyl-5'-AMP + Diphosphate → ATP + Biotin + H+  (cytosol)
   Genes: 6666666.58896.peg.2402 [g146]

2. Malonyl-CoA condensation catalyzed by FabH (MALCOACD)
   H+ + Malonyl-[acyl-carrier protein] + Malonyl-CoA methyl ester → 3-ketoglutaryl-ACP methyl ester + CO2 + CoA  (cytosol)
   Genes: 6666666.58896.peg.1445 [g806]

3. 3-ketoacyl-ACP-reductase (FabG) (3OAACPR1)
   3-ketoglutaryl-ACP methyl ester + H+ + NADPH → 3-hydroxyglutaryl-ACP methyl ester + NADP+  (cytosol)
   Genes: 6666666.58896.peg.1445 [g806]

4. 3-hydroxyacyl-ACP-dehydratase (FabZ) (3HACPR1)
   3-hydroxyglutaryl-ACP methyl ester → Enoylglutaryl-ACP methyl ester + H2O  (cytosol)
   Genes: 6666666.58896.peg.1445 [g806]

5. Enoyl-ACP-reductase (FabI) (EACPR1)
   Enoylglutaryl-ACP methyl ester + H+ + NADPH → Glutaryl-ACP methyl ester + NADP+  (cytosol)
   Genes: 6666666.58896.peg.1445 [g806]

6. Glutaryl-ACP condensation catalyzed by FabB or FabF (GACPCD)
   Glutaryl-ACP methyl ester + H+ + Malonyl-[acyl-carrier protein] → 3-ketopimeloyl-ACP methyl ester + acyl carrier protein + CO2  (cytosol)
   Genes: 6666666.58896.peg.1445 [g806]

7. 3-ketoacyl-ACP-reductase (FabG) (3OAACPR2)
   3-ketopimeloyl-ACP methyl ester + H+ + NADPH → 3-hydroxypimeloyl-ACP methyl ester + NADP+  (cytosol)
   Genes: 6666666.58896.peg.1445 [g806]

8. 3-hydroxyacyl-ACP-dehydratase (FabZ) (3HACPR2)
   3-hydroxypimeloyl-ACP methyl ester → Enoylpimeloyl-ACP methyl ester + H2O  (cytosol)
   Genes: 6666666.58896.peg.1445 [g806]

9. Enoyl-ACP-reductase (FabI) (EACPR2)
   Enoylpimeloyl-ACP methyl ester + H+ + NADPH → NADP+ + Pimeloyl-ACP methyl ester  (cytosol)
   Genes: 6666666.58896.peg.1445 [g806]

10. Cleavage of ester from pimeloyl-ACP methyl ester (BioH) (PMACPME), EC 3.1.1.85
   H2O + Pimeloyl-ACP methyl ester → H+ + methanol + Pimeloyl-ACP  (cytosol)
   Genes: 6666666.58896.peg.1444 [g805]

11. biotin-carboxyl-carrier-protein:carbon-dioxide ligase (ADP-forming) (BTNCLi)
   Holocarboxylase (biotin covalent bound to Lys residue of apoC) + ATP + Bicarbonate → ADP + Carboxybiotin-carboxyl-carrier protein + H+ + phosphate  (cytosol)
   Genes: (6666666.58896.peg.2049 [g26] or 6666666.58896.peg.1542 [g27]) and (6666666.58896.peg.2048 [g837] or 6666666.58896.peg.1543 [g838]) and 6666666.58896.peg.2402 [g146]

Genes: 6666666.58896.peg.2402, 6666666.58896.peg.1444, 6666666.58896.peg.1445, 6666666.58896.peg.2049, 6666666.58896.peg.1542, 6666666.58896.peg.2048, 6666666.58896.peg.1543